Vitamin B6 metabolism - Bacillus velezensis FZB42
KEGG pathway bay00750
Organism: Bacillus velezensis FZB42 (Prokaryotes > Bacteria > Bacilli > Bacillus)
Projected from a reference pathway through KEGG orthologs, so not all of it need apply to this organism.
Class: Metabolism > Metabolism of cofactors and vitamins

## Reactions
  2-Oxo-3-hydroxy-4-phosphobutanoate <=> O-Phospho-4-hydroxy-L-threonine. O-Phospho-4-hydroxy-L-threonine + 2-Oxoglutarate <=> 2-Oxo-3-hydroxy-4-phosphobutanoate + L-Glutamate (R05085, EC 2.6.1.52). Catalysed by phosphoserine aminotransferase: serC (RBAM_010260).
  D-Ribose 5-phosphate + D-Glyceraldehyde 3-phosphate + L-Glutamine => Pyridoxal phosphate. D-Ribose 5-phosphate + D-Glyceraldehyde 3-phosphate + L-Glutamine <=> Pyridoxal phosphate + L-Glutamate + 3 H2O + Orthophosphate (R10089, EC 4.3.3.6). Catalysed by pyridoxal 5'-phosphate synthase pdxS subunit: pdxS (RBAM_000140); pyridoxal 5'-phosphate synthase pdxT subunit: pdxT (RBAM_000150).
  O-Phospho-4-hydroxy-L-threonine => 4-Hydroxy-L-threonine. O-Phospho-4-hydroxy-L-threonine + H2O <=> 4-Hydroxy-L-threonine + Orthophosphate (R05086, EC 4.2.3.1). Catalysed by threonine synthase: RBAM_029360.
  Pyridoxal => Pyridoxal phosphate. ATP + Pyridoxal <=> ADP + Pyridoxal phosphate (R00174, EC 2.7.1.35). Catalysed by pyridoxine kinase: RBAM_035260.
  Pyridoxine => Pyridoxine phosphate. ATP + Pyridoxine <=> ADP + Pyridoxine phosphate (R01909, EC 2.7.1.35). Catalysed by pyridoxine kinase: RBAM_035260.
  Pyridoxamine => Pyridoxamine phosphate. ATP + Pyridoxamine <=> ADP + Pyridoxamine phosphate (R02493, EC 2.7.1.35). Catalysed by pyridoxine kinase: RBAM_035260.

## Modules complete in this genome
  Pyridoxal phosphate biosynthesis, R5P + glyceraldehyde-3P + glutamine => pyridoxal-P (M00916)
